Carbohydrates and related molecules in Sphingobium amiense NBRC 102518
Subsystem of EMBL GEMs Sphingobium amiense NBRC 102518, a genome-scale metabolic model of Sphingobium amiense NBRC 102518. It holds 9 reactions and 4 genes.
The model file names no subsystems; reactions are grouped by the subsystem or pathway that their identifiers have in BiGG, VMH, KEGG or MetaCyc, so a group may be only a fragment of its pathway.

1. Aldehyde dehydrogenase  propanal  NAD
   H2O + NAD+ + Propanal -> 2 H+ + NADH + Propionate (n-C3:0)  (cytosol)
   Genes: WP_066696051.1

2. Aldehyde dehydrogenase  aminoacetaldehyde  NAD
   H2O + NAD+ + Aminoacetaldehyde -> Glycine + H+ + NADH  (cytosol)
   Genes: WP_066696051.1

3. Aldehyde dehydrogenase  hexanal  NAD, EC 1.2.1.3, 1.2.1.36, 1.2.1.48
   H2O + NAD+ + Hexanal -> 2 H+ + Hexanoate (n-C6:0) + NADH  (cytosol)
   Genes: WP_066696051.1

4. Glyoxalate carboligase, EC 4.1.1.47
   2 Glyoxylate + H+ -> CO2 + 2 Hydroxy 3 oxopropanoate  (cytosol)

5. 2 hydroxy 3 oxopropionate reductase  NAD, EC 1.1.1, 1.1.1.60
   (R)-Glycerate + NAD+ <-> H+ + NADH + 2 Hydroxy 3 oxopropanoate  (cytosol)
   Genes: WP_066699583.1

6. Inositol catabolic reactions  lumped
   ATP + 2-Inosose -> ADP + Dihydroxyacetone phosphate + 2 H+ + Malonate semialdehyde  (cytosol)

7. Alpha N arabinofuranosidase
   3 H2O + Alpha L Arabinan -> 3 L-Arabinose  (extracellular space)
   Genes: WP_066701266.1

8. Methyl cis aconitase
   2-Methylcitrate <-> Methylisocitrate  (cytosol)

9. Maltodextrin glucosidase  dextrin
   2 H2O + Dextrin -> 2 D-Glucose  (cytosol)
   Genes: WP_066700657.1

Genes: WP_066696051.1, WP_066699583.1, WP_066701266.1, WP_066700657.1